Path2Models BMID000000141384: Pyruvate metabolism
Organism: Thermanaerovibrio acidaminovorans (strain ATCC 49978 / DSM 6589 / Su883)
30 reactions and 45 genes.
The model assigns no subsystems; reactions are grouped by the KEGG pathway of their KEGG reaction, so a group may be only a fragment of its pathway. Arrows are two-way because the pipeline did not curate directions.

1. (S)-malate hydro-lyase (fumarate-forming), EC 4.2.1.2
   H2O + fumarate(2-) ⇌ (S)-malate  (intracellular)
   Genes: Taci_0302 or Taci_0303
   KEGG R01082

2. (S)-malate:NAD+ oxidoreductase (decarboxylating), EC 1.1.1.38, 1.1.1.39, 1.1.1.40, 4.1.1.3
   NAD(+) + (S)-malate ⇌ NADH(2-) + CO(2) + pyruvate  (intracellular)
   Genes: Taci_0215 or Taci_0810 or MetaCyc_GH4K_215_MONOMER or MetaCyc_GH4K_822_MONOMER
   KEGG R00214

3. ATP:oxaloacetate carboxy-lyase (transphosphorylating;phosphoenolpyruvate-forming), EC 4.1.1.49
   CO(2) + ADP + phosphoenolpyruvate ⇌ ATP + oxaloacetate  (intracellular)
   Genes: Taci_0386
   KEGG R00341

4. oxaloacetate carboxy-lyase (pyruvate-forming), EC 1.1.1.38, 1.1.1.40, 4.1.1.-, 4.1.1.3
   H(+) + oxaloacetate ⇌ CO(2) + pyruvate  (intracellular)
   Genes: Taci_0241 or Taci_0294 or Taci_1435
   KEGG R00217, R00219

5. pyruvate:thiamin diphosphate acetaldehydetransferase (decarboxylating), EC 1.2.4.1, 2.2.1.6, 4.1.1.1
   H(+) + H(+) + pyruvate + Thiamine diphosphate ⇌ CO(2) + 2-Hydroxyethyl-ThPP  (intracellular)
   Genes: Taci_1607 or Taci_1613
   KEGG R00014

6. pyruvate:ferredoxin 2-oxidoreductase (CoA-acetylating), EC 1.2.7.-, 1.2.7.1
   H(+) + CO(2) + reduced ferredoxin + acetyl-CoA(4-) ⇌ CoA + oxidized ferredoxin + pyruvate  (intracellular)
   Genes: Taci_1437 or Taci_1436 or MetaCyc_GH4K_378_MONOMER or MetaCyc_GH4K_588_MONOMER or MetaCyc_GH4K_619_MONOMER or MetaCyc_GH4K_993_MONOMER or MetaCyc_GH4K_1484_MONOMER
   KEGG R01196

7. ATP:pyruvate 2-O-phosphotransferase, EC 2.7.1.40
   pyruvate + ATP ⇌ H(+) + ADP + phosphoenolpyruvate  (intracellular)
   Genes: Taci_0833 or MetaCyc_GH4K_846_MONOMER
   KEGG R00200

8. ATP:pyruvate,phosphate phosphotransferase, EC 2.7.9.1
   pyruvate + ATP + phosphate ⇌ H(+) + diphosphate(3-) + AMP + phosphoenolpyruvate  (intracellular)
   Genes: Taci_1059 or MetaCyc_GH4K_1095_MONOMER
   KEGG R00206

9. NTP:pyruvate O2-phosphotransferase, EC 2.7.1.40
   pyruvate + ribonucleoside triphosphate ⇌ ribonucleoside diphosphate + phosphoenolpyruvate  (intracellular)
   Genes: Taci_0833
   KEGG R02320

10. phosphate:oxaloacetate carboxy-lyase (adding phosphate;phosphoenolpyruvate-forming), EC 4.1.1.31
   H(+) + oxaloacetate + phosphate ⇌ CO(2) + H2O + phosphoenolpyruvate  (intracellular)
   Genes: Taci_0386
   KEGG R00345

11. GTP:oxaloacetate carboxy-lyase (adding GTP;phosphoenolpyruvate-forming), EC 4.1.1.32
   H(+) + oxaloacetate + GTP ⇌ CO(2) + GDP(2-) + phosphoenolpyruvate  (intracellular)
   Genes: Taci_0386
   KEGG R00431

12. ITP:oxaloacetate carboxy-lyase (adding ITP; phosphoenolpyruvate-forming), EC 4.1.1.32, 4.1.1.49
   H(+) + CO(2) + phosphoenolpyruvate + IDP ⇌ ITP(3-) + oxaloacetate  (intracellular)
   Genes: Taci_0386
   KEGG R00726

13. Pyruvate:carbon-dioxide ligase (ADP-forming), EC 6.4.1.1
   pyruvate + ATP + bicarbonate ⇌ H(+) + oxaloacetate + ADP + phosphate  (intracellular)
   Genes: Taci_0241 or Taci_0294 or Taci_1435 or MetaCyc_GH4K_1483_MONOMER
   KEGG R00344

14. (S)-malate:NAD+ oxidoreductase, EC 1.1.1.299, 1.1.1.37, 1.1.1.38
   H(+) + NADH(2-) + oxaloacetate ⇌ NAD(+) + (S)-malate  (intracellular)
   KEGG R00342

15. (S)-Malate:NADP+ oxidoreductase(oxaloacetate-decarboxylating), EC 1.1.1.38, 1.1.1.39, 1.1.1.40, 4.1.1.3
   CO(2) + pyruvate + NADPH ⇌ NADP(+) + (S)-malate  (intracellular)
   Genes: MetaCyc_GH4K_215_MONOMER
   KEGG R00216

16. Acetaldehyde:NADP+ oxidoreductase, EC 1.2.1.3, 1.2.1.4, 1.2.1.5
   H2O + NADP(+) + acetaldehyde ⇌ 2 H(+) + acetate + NADPH  (intracellular)
   Genes: MetaCyc_GH4K_74_MONOMER
   KEGG R00711

17. ATP:acetate phosphotransferase, EC 2.7.2.1, 2.7.2.15
   acetyl phosphate(2-) + ADP ⇌ acetate + ATP  (intracellular)
   Genes: Taci_1105 or MetaCyc_GH4K_1144_MONOMER
   KEGG R00315

18. Acetyl-CoA hydrolase, EC 3.1.2.1
   H2O + acetyl-CoA(4-) ⇌ H(+) + CoA + acetate  (intracellular)
   Genes: Taci_0301 or MetaCyc_GH4K_301_MONOMER
   KEGG R00227

19. Acetyl phosphate phosphohydrolase, EC 3.6.1.7
   H2O + acetyl phosphate(2-) ⇌ H(+) + acetate + phosphate  (intracellular)
   Genes: Taci_0599
   KEGG R00317

20. diphosphate:acetate phosphotransferase, EC 2.7.2.12
   acetyl phosphate(2-) + phosphate ⇌ diphosphate(3-) + acetate  (intracellular)
   Genes: Taci_1105
   KEGG R00320

21. Acetaldehyde:NAD+ oxidoreductase, EC 1.17.1.4, 1.2.1.18, 1.2.1.19, 1.2.1.21, 1.2.1.22, 1.2.1.24, 1.2.1.28, 1.2.1.3, 1.2.1.31, 1.2.1.32, 1.2.1.36, 1.2.1.39, 1.2.1.41, 1.2.1.46, 1.2.1.47, 1.2.1.48, 1.2.1.5, 1.2.1.69, 1.2.1.8, 1.5.1.12
   H2O + acetaldehyde + NAD(+) ⇌ 2 H(+) + NADH(2-) + acetate  (intracellular)
   Genes: MetaCyc_GH4K_74_MONOMER
   KEGG R00710

22. Acetate:CoA ligase (ADP-forming), EC 6.2.1.13
   CoA + acetate + ATP ⇌ acetyl-CoA(4-) + ADP + phosphate  (intracellular)
   Genes: MetaCyc_GH4K_1454_MONOMER
   KEGG R00229

23. acetyl-CoA:3-methyl-2-oxobutanoate C-acetyltransferase (thioester-hydrolysing, carboxymethyl-forming), EC 2.3.3.13, 4.1.3.12
   H2O + acetyl-CoA(4-) + 3-methyl-2-oxobutanoate ⇌ H(+) + CoA + (2S)-2-isopropylmalate(2-)  (intracellular)
   Genes: Taci_1609 or MetaCyc_GH4K_1670_MONOMER
   KEGG R01213

24. Acetyl-CoA:formate C-acetyltransferase, EC 1.97.1.4, 2.3.1.54
   CoA + pyruvate ⇌ acetyl-CoA(4-) + formate  (intracellular)
   Genes: Taci_1437 or MetaCyc_GH4K_1485_MONOMER
   KEGG R00212

25. acetaldehyde:NAD+ oxidoreductase (CoA-acetylating), EC 1.2.1.10
   H(+) + NADH(2-) + acetyl-CoA(4-) ⇌ CoA + acetaldehyde + NAD(+)  (intracellular)
   Genes: MetaCyc_GH4K_74_MONOMER
   KEGG R00228

26. enzyme N6-(dihydrolipoyl)lysine:NAD+ oxidoreductase, EC 1.8.1.4
   H(+) + NADH(2-) + Enzyme N6-(lipoyl)lysine ⇌ dihydrolipoylprotein + NAD(+)  (intracellular)
   Genes: Taci_0585 or Taci_0586 or Taci_0587 or Taci_0588 or Taci_0614 or Taci_0615 or Taci_0964 or Taci_0965 or Taci_0966 or Taci_0967
   KEGG R07618

27. (R)-Lactate:NAD+ oxidoreductase, EC 1.1.1.28
   H(+) + NADH(2-) + pyruvate ⇌ (R)-lactate + NAD(+)  (intracellular)
   KEGG R00704

28. (S)-Lactate:NAD+ oxidoreductase, EC 1.1.1.27
   H(+) + NADH(2-) + pyruvate ⇌ (S)-lactate + NAD(+)  (intracellular)
   KEGG R00703

29. acetyl-CoA:phosphate acetyltransferase, EC 2.3.1.8
   CoA + acetyl phosphate(2-) ⇌ acetyl-CoA(4-) + phosphate  (intracellular)
   Genes: MetaCyc_GH4K_76_MONOMER
   KEGG R00230

30. ATP:pyruvate,water phosphotransferase, EC 2.7.9.2
   H2O + pyruvate + ATP ⇌ 2 H(+) + AMP + phosphoenolpyruvate + phosphate  (intracellular)
   Genes: Taci_0833 or MetaCyc_GH4K_1095_MONOMER
   KEGG R00199

Genes: Taci_0833, MetaCyc_GH4K_846_MONOMER, Taci_0386, Taci_0302, Taci_0303, Taci_1609, MetaCyc_GH4K_1670_MONOMER, Taci_1105, MetaCyc_GH4K_1144_MONOMER, Taci_1059, MetaCyc_GH4K_1095_MONOMER, Taci_0241, Taci_0294, Taci_1435, Taci_0215, Taci_0810, MetaCyc_GH4K_215_MONOMER, MetaCyc_GH4K_822_MONOMER, Taci_1437, MetaCyc_GH4K_1485_MONOMER, Taci_0301, MetaCyc_GH4K_301_MONOMER, Taci_0599, Taci_1607, Taci_1613, Taci_1436, MetaCyc_GH4K_378_MONOMER, MetaCyc_GH4K_588_MONOMER, MetaCyc_GH4K_619_MONOMER, MetaCyc_GH4K_993_MONOMER, MetaCyc_GH4K_1484_MONOMER, MetaCyc_GH4K_1483_MONOMER, Taci_0585, Taci_0586, Taci_0587, Taci_0588, Taci_0614, Taci_0615, Taci_0964, Taci_0965, Taci_0966, Taci_0967, MetaCyc_GH4K_74_MONOMER, MetaCyc_GH4K_76_MONOMER, MetaCyc_GH4K_1454_MONOMER